867_or_mb1_mdr_rdr_dp_mb2_lib_bz_fix (JorgeAEP/JorgeEspejel_MasterThesis): Valine, leucine, and isoleucine metabolism
Organism: an organism or community that the file does not name
21 reactions and 19 genes.
The model file names no subsystems; reactions are grouped by the subsystem or pathway that their identifiers have in BiGG, VMH, KEGG or MetaCyc, so a group may be only a fragment of its pathway.

1. 3-hydroxyisobutyryl-CoA hydrolase (3HBCOAHL), EC 3.1.2.4
   (S)-3-Hydroxyisobutyryl-CoA + H2O → 3-Hydroxy-2-methylpropanoate + CoA + H+  (cytosol)
   MetaNetX MNXR137943

2. Acyl CoA dehydrogenase  isobutyryl CoA (ACOADH2), EC 1.3.99.2
   2 Isobutyryl-CoA + O2 → 2 2-Methylprop-2-enoyl-CoA + 2 H2O  (cytosol)
   Genes: NKCLLO_01637 or NKCLLO_03900
   MetaNetX MNXR95362

3. Dihydroxy-acid dehydratase (2,3-dihydroxy-3-methylbutanoate) (DHAD1), EC 4.2.1.9
   (R)-2,3-Dihydroxy-3-methylbutanoate → 3-Methyl-2-oxobutanoate + H2O  (cytosol)
   Genes: NKCLLO_00936
   Rhea 24809, 24810; KEGG R04441; MetaNetX MNXR97358

4. 2-isopropylmalate synthase (IPPS), EC 2.3.3.13
   3-Methyl-2-oxobutanoate + Acetyl-CoA + H2O → 3-Carboxy-3-hydroxy-4-methylpentanoate + CoA + H+  (cytosol)
   Genes: NKCLLO_00938 or NKCLLO_03257
   Rhea 21524, 21525; KEGG R01213; MetaNetX MNXR100879

5. 2-isopropylmalate hydratase (IPPMIb), EC 4.2.1.33
   2-Isopropylmaleate + H2O ⇌ 3-Carboxy-3-hydroxy-4-methylpentanoate  (cytosol)
   Genes: NKCLLO_03259 or NKCLLO_03260 or (NKCLLO_03259 and NKCLLO_03260)
   Rhea 16293, 16294; KEGG R03968; MetaNetX MNXR100826

6. Valine dehydrogenase (VALDHr), EC 1.4.1.23, 1.4.1.9
   H2O + NAD+ + L-Valine ⇌ 3-Methyl-2-oxobutanoate + H+ + NADH + Ammonium  (cytosol)
   Genes: NKCLLO_04103
   Rhea 30763, 30764; KEGG R01434; MetaNetX MNXR105183

7. Valine transaminase (VALTA), EC 2.6.1.42, 2.6.1.6
   2-Oxoglutarate + L-Valine ⇌ 3-Methyl-2-oxobutanoate + L-Glutamate  (cytosol)
   Genes: NKCLLO_01556 or NKCLLO_02104
   Rhea 24813, 24814; KEGG R01214; MetaNetX MNXR96230

8. Valine-pyruvate aminotransferase (VPAMTr), EC 2.6.1.66
   3-Methyl-2-oxobutanoate + L-Alanine ⇌ Pyruvate + L-Valine  (cytosol)
   Genes: NKCLLO_01532
   Rhea 22912, 22913; KEGG R01215; MetaNetX MNXR105217

9. 2-aceto-2-hydroxybutanoate synthase (ACHBS), EC 2.2.1.6
   2-Oxobutanoate + H+ + Pyruvate → (S)-2-Aceto-2-hydroxybutanoate + CO2  (cytosol)
   Genes: NKCLLO_00934 or NKCLLO_00935 or (NKCLLO_00934 and NKCLLO_00935)
   Rhea 27654, 27655; KEGG R08648; MetaNetX MNXR95260

10. Ketol-acid reductoisomerase (2-Acetolactate) (KARA2), EC 1.1.1.86
   (S)-2-Aceto-2-hydroxybutanoate + H+ + NADPH ⇌ (R)-2,3-Dihydroxy-3-methylpentanoate + NADP+  (cytosol)
   Genes: NKCLLO_00933
   Rhea 13493, 13494; MetaNetX MNXR100902

11. Dihydroxy-acid dehydratase (2,3-dihydroxy-3-methylpentanoate) (DHAD2), EC 4.2.1.9
   (R)-2,3-Dihydroxy-3-methylpentanoate → (S)-3-Methyl-2-oxopentanoate + H2O  (cytosol)
   Genes: NKCLLO_00936
   Rhea 27694, 27695; KEGG R05070; MetaNetX MNXR97359

12. Isoleucine transaminase (ILETA), EC 2.6.1.42
   2-Oxoglutarate + L-Isoleucine ⇌ (S)-3-Methyl-2-oxopentanoate + L-Glutamate  (cytosol)
   Genes: NKCLLO_01556 or NKCLLO_02104
   Rhea 24801, 24802; KEGG R02199; MetaNetX MNXR96228

13. Leucine transaminase (LEUTA), EC 2.6.1.42, 2.6.1.6, 2.6.1.67
   2-Oxoglutarate + L-Leucine ⇌ 4-Methyl-2-oxopentanoate + L-Glutamate  (cytosol)
   Genes: NKCLLO_01556 or NKCLLO_02104
   Rhea 18321, 18322; KEGG R01090; MetaNetX MNXR96229

14. L leucine dehydrogenase (LLEUDr), EC 1.4.1.9
   H2O + L-Leucine + NAD+ ⇌ 4-Methyl-2-oxopentanoate + H+ + NADH + Ammonium  (cytosol)
   Genes: NKCLLO_04103
   Rhea 12220, 12221; KEGG R01088; MetaNetX MNXR101096

15. Acetolactate synthase (ACLS), EC 2.2.1.6
   H+ + 2 Pyruvate → (S)-2-Acetolactate + CO2  (cytosol)
   Genes: NKCLLO_00934 or NKCLLO_00935 or (NKCLLO_00934 and NKCLLO_00935)
   Rhea 25249, 25250; KEGG R00226; MetaNetX MNXR95271

16. Ketol-acid reductoisomerase (2,3-dihydroxy-3-methylbutanoate) (KARA1), EC 1.1.1.383, 1.1.1.86
   (R)-2,3-Dihydroxy-3-methylbutanoate + NADP+ ⇌ (S)-2-Acetolactate + H+ + NADPH  (cytosol)
   Genes: NKCLLO_00933
   Rhea 22068, 22069; KEGG R04439; MetaNetX MNXR97523

17. 3-isopropylmalate dehydrogenase (IPMD), EC 1.1.1.85
   3-Carboxy-2-hydroxy-4-methylpentanoate + NAD+ → 3-Carboxy-4-methyl-2-oxopentanoate + H+ + NADH  (cytosol)
   Genes: NKCLLO_00937 or NKCLLO_03256
   Rhea 10892, 10893; KEGG R04426; MetaNetX MNXR100878

18. 2-Oxo-4-methyl-3-carboxypentanoate decarboxylation (OMCDC), EC 1.1.1.85
   3-Carboxy-4-methyl-2-oxopentanoate + H+ → 4-Methyl-2-oxopentanoate + CO2  (cytosol)
   Genes: NKCLLO_03256 (can also be spontaneous)
   Rhea 25078, 25079; KEGG R01652; MetaNetX MNXR102180

19. 3-isopropylmalate dehydratase (IPPMIa), EC 4.2.1.33
   3-Carboxy-2-hydroxy-4-methylpentanoate ⇌ 2-Isopropylmaleate + H2O  (cytosol)
   Genes: NKCLLO_03259 or NKCLLO_03260 or (NKCLLO_03259 and NKCLLO_03260)
   Rhea 10676, 10677; KEGG R04001; MetaNetX MNXR100827

20. MB2CFO
   FAD + 2-methylbutanoyl-CoA → FADH2 + 4 H+ + Trans-2-Methylbut-2-enoyl-CoA  (cytosol)
   Genes: NKCLLO_02398

21. L-threonine deaminase (THRD_L), EC 4.3.1.19
   L-Threonine → 2-Oxobutanoate + Ammonium  (cytosol)
   Genes: NKCLLO_01451 or NKCLLO_03949
   Rhea 22108, 22109; KEGG R00996; MetaNetX MNXR104714

Genes: NKCLLO_00934, NKCLLO_00935, NKCLLO_01637, NKCLLO_03900, NKCLLO_00936, NKCLLO_01556, NKCLLO_02104, NKCLLO_00937, NKCLLO_03256, NKCLLO_03259, NKCLLO_03260, NKCLLO_00938, NKCLLO_03257, NKCLLO_00933, NKCLLO_04103, NKCLLO_02398, NKCLLO_01451, NKCLLO_03949, NKCLLO_01532